# Benzoate degradation (catBCIJFD Operon activation) (SMP0535986)

Organism: Bacteroides caccae ATCC 43185
Category: Metabolite Pathway / Metabolic
Propagated by homology from SMP0290490

## Summary
The benzoate degradation pathway involves the conversion of benzoate into intermediates that can enter central metabolic pathways such as the TCA cycle. This process is mediated by the catBCIJFD operon, which encodes enzymes responsible for the ortho-cleavage pathway of catechol, a key intermediate in benzoate catabolism. The catBCIJFD operon is made up of 6 genes (catB, catC, catI, catJ, catF and catD). It is regulated by two genes outside of the operon - CatM and an adjacent gene, benM, which encode LysR-type transcriptional regulators that can act both as activators and repressors of the catBCIJFD operon. cis,cis-muconate (CCM), produced from catechol ring cleavage, interacts with the LysR-type transcriptional regulator, to activate expression catBCIJFD operon. catB encodes Muconate cycloisomerase 1, an enzyme that converts cis,cis-muconate (a product of catechol cleavage) into muconolactone, catC encodes Muconolactone Delta-isomerase, which converts muconolactone into beta-ketoadipate enol-lactone, catD encodes β-ketoadipate enol-lactone hydrolase II also referred to as 3-oxoadipate enol-lactonase 2, which catalyzes the formation of beta-ketoadipate from beta-ketoadipate enol-lactone, catI and catJ encode 3-oxoadipate CoA-transferase subunit A and 3-oxoadipate CoA-transferase subunit B, which catalyze conversion of beta-ketoadipate to beta-ketoadipyl-CoA and lastly, catF encodes Beta-ketoadipyl-CoA thiolase, which converts beta-ketoadipyl-CoA into Succinyl-CoA and Acetyl-CoA which can then enter the TCA cycle.